Base excision repair - Salmonella enterica subsp. enterica serovar Typhimurium UK-1
KEGG pathway sej03410
Organism: Salmonella enterica subsp. enterica serovar Typhimurium UK-1 (Prokaryotes > Bacteria > Enterobacteria > Salmonella)
Projected from a reference pathway through KEGG orthologs, so not all of it need apply to this organism.
Class: Genetic Information Processing > Replication and repair

Genes:
nth (STMUK_1419): endonuclease III [K10773; EC 3.2.2.-, 4.2.99.18]
ung (STMUK_2683): uracil-DNA glycosylase [K03648; EC 3.2.2.27]
mutY (STMUK_3098): adenine DNA glycosylase [K03575; EC 3.2.2.31]
mutM (STMUK_3712): formamidopyrimidine-DNA glycosylase [K10563; EC 3.2.2.23, 4.2.99.18]
nei (STMUK_0734): endonuclease VIII [K05522; EC 3.2.2.-, 4.2.99.18]
tag (STMUK_3629): 3-methyl-adenine DNA glycosylase I [K01246; EC 3.2.2.20]
mug (STMUK_3201): G/U mismatch-specific DNA glycosylase [K03649; EC 3.2.2.28]
xthA (STMUK_1269): exonuclease III [K01142; EC 3.1.11.2]
nfo (STMUK_2233): endonuclease IV [K01151; EC 3.1.21.2]
polA (STMUK_3983): DNA polymerase I [K02335; EC 2.7.7.7]
recJ (STMUK_3030): ssDNA exonuclease RecJ [K07462; EC 3.1.-.-]
ligA (STMUK_2459): NAD-dependent DNA ligase LigA [K01972; EC 6.5.1.2]
yicF (STMUK_3725): NAD-dependent DNA ligase LigB [K01972; EC 6.5.1.2]
